A KEGG organism pathway
Organism: Trueperella bernardiae (Prokaryotes > Bacteria > Actinomycetota > Trueperella)
The steps and any description are KEGG's general ones. This genome's genes are matched to them by orthology.
Only part of this genome's gene assignments is listed here.

## Reaction sequence 1
Step 1: Pyruvate => (S)-2-Acetolactate. (S)-2-Acetolactate + CO2 <=> 2 Pyruvate (R00226, EC 2.2.1.6). Catalysed by acetolactate synthase I/II/III large subunit: QPC17_06365; acetolactate synthase I/III small subunit: ilvN (QPC17_06360).
Step 2: (S)-2-Acetolactate <=> 3-Hydroxy-3-methyl-2-oxobutanoic acid (R05071, EC 1.1.1.86). Catalysed by ketol-acid reductoisomerase: ilvC (QPC17_06355).
Step 3: 3-Hydroxy-3-methyl-2-oxobutanoic acid => (R)-2,3-Dihydroxy-3-methylbutanoate. (R)-2,3-Dihydroxy-3-methylbutanoate + NADP+ <=> 3-Hydroxy-3-methyl-2-oxobutanoic acid + NADPH + H+ (R04440, EC 1.1.1.86). Catalysed by ketol-acid reductoisomerase: ilvC.
- Alternative to steps 2-3: (S)-2-Acetolactate => (R)-2,3-Dihydroxy-3-methylbutanoate. (R)-2,3-Dihydroxy-3-methylbutanoate + NADP+ <=> (S)-2-Acetolactate + NADPH + H+ (R04439, EC 1.1.1.86). Catalysed by ketol-acid reductoisomerase: ilvC.
Step 4: (R)-2,3-Dihydroxy-3-methylbutanoate => 3-Methyl-2-oxobutanoic acid. (R)-2,3-Dihydroxy-3-methylbutanoate <=> 3-Methyl-2-oxobutanoic acid + H2O (R04441, EC 4.2.1.9). Catalysed by dihydroxy-acid dehydratase: ilvD (QPC17_06380).
Step 5: 3-Methyl-2-oxobutanoic acid <=> L-Valine. L-Valine + 2-Oxoglutarate <=> 3-Methyl-2-oxobutanoic acid + L-Glutamate (R01214, EC 2.6.1.42). Catalysed by branched-chain amino acid aminotransferase: QPC17_06340.
Step 6: New starting compound: 2-Oxobutanoate => (S)-2-Aceto-2-hydroxybutanoate. Pyruvate + 2-Oxobutanoate <=> (S)-2-Aceto-2-hydroxybutanoate + CO2 (R08648, EC 2.2.1.6). Catalysed by acetolactate synthase I/II/III large subunit: QPC17_06365; acetolactate synthase I/III small subunit: ilvN.
Step 7: (S)-2-Aceto-2-hydroxybutanoate <=> (R)-3-Hydroxy-3-methyl-2-oxopentanoate (R05069, EC 1.1.1.86). Catalysed by ketol-acid reductoisomerase: ilvC.
Step 8: (R)-3-Hydroxy-3-methyl-2-oxopentanoate => (R)-2,3-Dihydroxy-3-methylpentanoate. (R)-2,3-Dihydroxy-3-methylpentanoate + NADP+ <=> (R)-3-Hydroxy-3-methyl-2-oxopentanoate + NADPH + H+ (R05068, EC 1.1.1.86). Catalysed by ketol-acid reductoisomerase: ilvC.
Step 9: (R)-2,3-Dihydroxy-3-methylpentanoate => (S)-3-Methyl-2-oxopentanoic acid. (R)-2,3-Dihydroxy-3-methylpentanoate <=> (S)-3-Methyl-2-oxopentanoic acid + H2O (R05070, EC 4.2.1.9). Catalysed by dihydroxy-acid dehydratase: ilvD.
Step 10: (S)-3-Methyl-2-oxopentanoic acid <=> L-Isoleucine. L-Isoleucine + 2-Oxoglutarate <=> (S)-3-Methyl-2-oxopentanoic acid + L-Glutamate (R02199, EC 2.6.1.42). Catalysed by branched-chain amino acid aminotransferase: QPC17_06340.

## Reaction sequence 2
Step 1: Oxaloacetate + Acetyl-CoA => Citrate. Citrate + CoA <=> Acetyl-CoA + H2O + Oxaloacetate (R00351, EC 2.3.3.1). Catalysed by citrate synthase: QPC17_01505.
Step 2: Citrate => Isocitrate. Citrate <=> cis-Aconitate + H2O (R01325, EC 4.2.1.3). Catalysed by aconitate hydratase A / 2-methylisocitrate dehydratase: acnA (QPC17_03945). Then: Isocitrate <=> cis-Aconitate + H2O (R01900, EC 4.2.1.3). Catalysed by aconitate hydratase A / 2-methylisocitrate dehydratase: acnA. Alternatively: Citrate <=> Isocitrate (R01324, EC 4.2.1.3). Catalysed by aconitate hydratase A / 2-methylisocitrate dehydratase: acnA.
Step 3: Isocitrate => 2-Oxoglutarate. Isocitrate + NADP+ <=> Oxalosuccinate + NADPH + H+ (R01899, EC 1.1.1.42). Catalysed by isocitrate dehydrogenase: QPC17_01410. Then: Oxalosuccinate <=> 2-Oxoglutarate + CO2 (R00268, EC 1.1.1.42). Catalysed by isocitrate dehydrogenase: QPC17_01410. Alternatively: Isocitrate + NADP+ <=> 2-Oxoglutarate + CO2 + NADPH + H+ (R00267, EC 1.1.1.42). Catalysed by isocitrate dehydrogenase: QPC17_01410.

## Reaction sequence 3
Step 1: L-Glutamate => N-Acetyl-L-glutamate. Acetyl-CoA + L-Glutamate <=> CoA + N-Acetyl-L-glutamate (R00259, EC 2.3.1.1). Catalysed by glutamate N-acetyltransferase / amino-acid N-acetyltransferase: argJ (QPC17_04985).
Step 2: N-Acetyl-L-glutamate => N-Acetyl-L-glutamate 5-phosphate. ATP + N-Acetyl-L-glutamate <=> ADP + N-Acetyl-L-glutamate 5-phosphate (R02649, EC 2.7.2.8). Catalysed by acetylglutamate kinase: argB (QPC17_04980).
Step 3: N-Acetyl-L-glutamate 5-phosphate => N-Acetyl-L-glutamate 5-semialdehyde. N-Acetyl-L-glutamate 5-semialdehyde + Orthophosphate + NADP+ <=> N-Acetyl-L-glutamate 5-phosphate + NADPH + H+ (R03443, EC 1.2.1.38). Catalysed by N-acetyl-gamma-glutamyl-phosphate reductase: argC (QPC17_04990).
Step 4: N-Acetyl-L-glutamate 5-semialdehyde => N-Acetylornithine. N-Acetylornithine + 2-Oxoglutarate <=> N-Acetyl-L-glutamate 5-semialdehyde + L-Glutamate (R02283, EC 2.6.1.11). Catalysed by acetylornithine/N-succinyldiaminopimelate aminotransferase: QPC17_04975.
Step 5: N-Acetylornithine => L-Ornithine. N-Acetylornithine + L-Glutamate <=> L-Ornithine + N-Acetyl-L-glutamate (R02282, EC 2.3.1.35). Catalysed by glutamate N-acetyltransferase / amino-acid N-acetyltransferase: argJ.

## Reaction sequence 4
Step 1: 3-Methyl-2-oxobutanoic acid + Acetyl-CoA => alpha-Isopropylmalate. alpha-Isopropylmalate + CoA <=> Acetyl-CoA + 3-Methyl-2-oxobutanoic acid + H2O (R01213, EC 2.3.3.13). Catalysed by 2-isopropylmalate synthase: leuA (QPC17_05120), cimA (QPC17_06335).
Step 2: alpha-Isopropylmalate => (2R,3S)-3-Isopropylmalate. alpha-Isopropylmalate <=> 2-Isopropylmaleate + H2O (R03968, EC 4.2.1.33). Catalysed by 3-isopropylmalate/(R)-2-methylmalate dehydratase large subunit: leuC (QPC17_05665); 3-isopropylmalate/(R)-2-methylmalate dehydratase small subunit: leuD (QPC17_05660). Then: (2R,3S)-3-Isopropylmalate <=> 2-Isopropylmaleate + H2O (R04001, EC 4.2.1.33). Catalysed by 3-isopropylmalate/(R)-2-methylmalate dehydratase large subunit: leuC; 3-isopropylmalate/(R)-2-methylmalate dehydratase small subunit: leuD.
Step 3: (2R,3S)-3-Isopropylmalate => 4-Methyl-2-oxopentanoate. (2R,3S)-3-Isopropylmalate + NAD+ <=> (2S)-2-Isopropyl-3-oxosuccinate + NADH + H+ (R04426, EC 1.1.1.85). Catalysed by 3-isopropylmalate dehydrogenase: QPC17_06345. Then: 4-Methyl-2-oxopentanoate + CO2 <=> (2S)-2-Isopropyl-3-oxosuccinate (R01652). Non-enzymatic.

## Reaction sequence 5 (genes listed for only part of it)
Step 1: Pyruvate => (R)-2-Methylmalate. Reaction R07399.
Step 2: (R)-2-Methylmalate => 2-Methylmaleate. (R)-2-Methylmalate <=> 2-Methylmaleate + H2O (R03896, EC 4.2.1.35). Catalysed by 3-isopropylmalate/(R)-2-methylmalate dehydratase large subunit: leuC; 3-isopropylmalate/(R)-2-methylmalate dehydratase small subunit: leuD.
Step 3: 2-Methylmaleate => D-erythro-3-Methylmalate. 2-Methylmaleate + H2O <=> D-erythro-3-Methylmalate (R03898, EC 4.2.1.35). Catalysed by 3-isopropylmalate/(R)-2-methylmalate dehydratase large subunit: leuC; 3-isopropylmalate/(R)-2-methylmalate dehydratase small subunit: leuD.
Step 4: D-erythro-3-Methylmalate => 2-Oxobutanoate. 2-Oxobutanoate + CO2 + NADH + H+ <=> D-erythro-3-Methylmalate + NAD+ (R00994, EC 1.1.1.85). Catalysed by 3-isopropylmalate dehydrogenase: QPC17_06345.

## Further reactions
- L-Aspartate => 4-Phospho-L-aspartate. ATP + L-Aspartate <=> ADP + 4-Phospho-L-aspartate (R00480, EC 2.7.2.4). Catalysed by aspartate kinase: QPC17_00015.
- 4-Phospho-L-aspartate => L-Aspartate 4-semialdehyde. L-Aspartate 4-semialdehyde + Orthophosphate + NADP+ <=> 4-Phospho-L-aspartate + NADPH + H+ (R02291, EC 1.2.1.11). Catalysed by aspartate-semialdehyde dehydrogenase: QPC17_00020.
- Links 2-Oxoglutarate + L-Phenylalanine and L-Glutamate + Phenylpyruvate. L-Phenylalanine + 2-Oxoglutarate <=> Phenylpyruvate + L-Glutamate (R00694, EC 2.6.1.1). Catalysed by aspartate aminotransferase: QPC17_01860.
- Links 2-Oxoglutarate + L-Tyrosine and L-Glutamate + 3-(4-Hydroxyphenyl)pyruvate. L-Tyrosine + 2-Oxoglutarate <=> 3-(4-Hydroxyphenyl)pyruvate + L-Glutamate (R00734, EC 2.6.1.1). Catalysed by aspartate aminotransferase: QPC17_01860.
- 2-Oxoglutarate => Succinyl-CoA. 2-Oxoglutarate + CoA + NAD+ <=> Succinyl-CoA + CO2 + NADH + H+ (R08549, EC 1.2.1.105). Catalysed by dihydrolipoyl dehydrogenase: lpdA (QPC17_03745); multifunctional 2-oxoglutarate metabolism enzyme: QPC17_06870.
- 2-Oxoadipate => Glutaryl-CoA. 2-Oxoadipate + CoA + NAD+ <=> Glutaryl-CoA + CO2 + NADH + H+ (R01933, EC 1.2.1.-). Catalysed by dihydrolipoyl dehydrogenase: lpdA.
- 2-Oxoadipate <=> L-2-Aminoadipate. L-2-Aminoadipate + 2-Oxoglutarate <=> 2-Oxoadipate + L-Glutamate (R01939, EC 2.6.1.39). Catalysed by 2-aminoadipate transaminase: QPC17_08825.
- Pyruvate => Acetyl-CoA. Pyruvate + CoA + NAD+ <=> Acetyl-CoA + CO2 + NADH + H+ (R00209, EC 1.2.1.104). Catalysed by pyruvate dehydrogenase E1 component: aceE (QPC17_03605); dihydrolipoyl dehydrogenase: lpdA; pyruvate dehydrogenase E2 component (dihydrolipoyllysine-residue acetyltransferase): sucB (QPC17_03740).
- Pyruvate => Acetyl-CoA. 2 Reduced ferredoxin + Acetyl-CoA + CO2 + 2 H+ <=> 2 Oxidized ferredoxin + Pyruvate + CoA (R01196, EC 1.2.7.1). Catalysed by pyruvate ferredoxin oxidoreductase alpha subunit: QPC17_05040; pyruvate ferredoxin oxidoreductase beta subunit: QPC17_05035; pyruvate ferredoxin oxidoreductase gamma subunit: QPC17_05045.
- 3-Methyl-2-oxobutanoic acid => 2-Methylpropanoyl-CoA. 3-Methyl-2-oxobutanoic acid + CoA + NAD+ <=> 2-Methylpropanoyl-CoA + CO2 + NADH + H+ (R01210, EC 1.2.1.25). Catalysed by dihydrolipoyl dehydrogenase: lpdA.
- 2-Oxobutanoate => Propanoyl-CoA. 2 Oxidized ferredoxin + 2-Oxobutanoate + CoA <=> 2 Reduced ferredoxin + Propanoyl-CoA + CO2 + 2 H+ (R01199, EC 1.2.7.1). Catalysed by pyruvate ferredoxin oxidoreductase alpha subunit: QPC17_05040; pyruvate ferredoxin oxidoreductase beta subunit: QPC17_05035; pyruvate ferredoxin oxidoreductase gamma subunit: QPC17_05045.
- 2-Oxobutanoate <=> (S)-2-Aminobutanoate. (S)-2-Aminobutanoate + 2-Oxoglutarate <=> 2-Oxobutanoate + L-Glutamate (R10991, EC 2.6.1.42). Catalysed by branched-chain amino acid aminotransferase: QPC17_06340.
- (S)-3-Methyl-2-oxopentanoic acid => (S)-2-Methylbutanoyl-CoA. (S)-3-Methyl-2-oxopentanoic acid + CoA + NAD+ <=> (S)-2-Methylbutanoyl-CoA + CO2 + NADH + H+ (R03171, EC 1.2.1.25). Catalysed by dihydrolipoyl dehydrogenase: lpdA.
- Oxaloacetate <=> L-Aspartate. L-Aspartate + 2-Oxoglutarate <=> Oxaloacetate + L-Glutamate (R00355, EC 2.6.1.1). Catalysed by aspartate aminotransferase: QPC17_01860.
- alpha-Isopropylmalate => (2R,3S)-3-Isopropylmalate. (2R,3S)-3-Isopropylmalate <=> alpha-Isopropylmalate (R10170, EC 4.2.1.33). Catalysed by 3-isopropylmalate/(R)-2-methylmalate dehydratase large subunit: leuC; 3-isopropylmalate/(R)-2-methylmalate dehydratase small subunit: leuD.
- (2R,3S)-3-Isopropylmalate => 4-Methyl-2-oxopentanoate. (2R,3S)-3-Isopropylmalate + NAD+ <=> 4-Methyl-2-oxopentanoate + CO2 + NADH + H+ (R10052, EC 1.1.1.85). Catalysed by 3-isopropylmalate dehydrogenase: QPC17_06345.
- 4-Methyl-2-oxopentanoate <=> L-Leucine. L-Leucine + 2-Oxoglutarate <=> 4-Methyl-2-oxopentanoate + L-Glutamate (R01090, EC 2.6.1.42). Catalysed by branched-chain amino acid aminotransferase: QPC17_06340.
- 4-Methyl-2-oxopentanoate => 3-Methylbutanoyl-CoA. 4-Methyl-2-oxopentanoate + CoA + NAD+ <=> 3-Methylbutanoyl-CoA + CO2 + NADH + H+ (R01651, EC 1.2.1.25). Catalysed by dihydrolipoyl dehydrogenase: lpdA.
- L-Alanine <=> Pyruvate. L-Alanine + Glyoxylate <=> Pyruvate + Glycine (R00369, EC 2.6.1.-). Catalysed by 2-aminoadipate transaminase: QPC17_08825.
- 2-(2'-Methylthio)ethylmalic acid <=> 3-(2'-Methylthio)ethylmalic acid (R08620, EC 4.2.1.170). Catalysed by 3-isopropylmalate/(R)-2-methylmalate dehydratase large subunit: leuC.
- Links 2-Oxo-5-methylthiopentanoic acid and Homomethionine. 2-Oxo-5-methylthiopentanoic acid + L-Amino acid <=> Homomethionine + 2-Oxo acid (R08622, EC 2.6.1.-). Catalysed by branched-chain amino acid aminotransferase: QPC17_06340.
- 2-(3'-Methylthio)propylmalic acid <=> 3-(3'-Methylthio)propylmalic acid (R08624, EC 4.2.1.170). Catalysed by 3-isopropylmalate/(R)-2-methylmalate dehydratase large subunit: leuC.
- Links 2-Oxo-6-methylthiohexanoic acid and Dihomomethionine. 2-Oxo-6-methylthiohexanoic acid + L-Amino acid <=> Dihomomethionine + 2-Oxo acid (R08626, EC 2.6.1.-). Catalysed by branched-chain amino acid aminotransferase: QPC17_06340.
- 2-(4'-Methylthio)butylmalic acid <=> 3-(4'-Methylthio)butylmalic acid (R08628, EC 4.2.1.170). Catalysed by 3-isopropylmalate/(R)-2-methylmalate dehydratase large subunit: leuC.
- 2-(5'-Methylthio)pentylmalic acid <=> 3-(5'-Methylthio)pentylmalic acid (R08634, EC 4.2.1.170). Catalysed by 3-isopropylmalate/(R)-2-methylmalate dehydratase large subunit: leuC.
- 2-(6'-Methylthio)hexylmalic acid <=> 3-(6'-Methylthio)hexylmalic acid (R08641, EC 4.2.1.170). Catalysed by 3-isopropylmalate/(R)-2-methylmalate dehydratase large subunit: leuC.
- 2-(7'-Methylthio)heptylmalic acid <=> 3-(7'-Methylthio)heptylmalic acid (R08645, EC 4.2.1.170). Catalysed by 3-isopropylmalate/(R)-2-methylmalate dehydratase large subunit: leuC.

This pathway is 2-Oxocarboxylic acid metabolism - Trueperella bernardiae.
KEGG pathway tber01210
Class: Pathway map

2-Oxocarboxylic acids, also called 2-oxo acids and alpha-keto acids, are the most elementary set of metabolites that includes pyruvate (2-oxopropanoate), 2-oxobutanoate, oxaloacetate (2-oxosuccinate) and 2-oxoglutarate. This diagram illustrates the architecture of chain extension and modification reaction modules for 2-oxocarboxylic acids. The chain extension module RM001 is a tricarboxylic pathway where acetyl-CoA derived carbon is used to extend the chain length by one. The chain modification modules RM002 (including RM032) and RM033, together with a reductive amination step (RC00006 or RC00036), generate basic and branched-chain amino acids, respectively. The modification module RM030 is used in the biosynthesis of glucosinolates, a class of plant secondary metabolites, for conversion to oxime followed by addition of thio-glucose moiety. Furthermore, the chain extension from 2-oxoadipate to 2-oxosuberate is followed by coenzyme B biosynthesis in methonogenic archaea.

## Modules complete in this genome
- Valine/isoleucine biosynthesis, pyruvate => valine / 2-oxobutanoate => isoleucine (M00019)
- Ornithine biosynthesis, glutamate => ornithine (M00028)
- Citrate cycle, first carbon oxidation, oxaloacetate => 2-oxoglutarate (M00010)
- Citrate cycle, second carbon oxidation, 2-oxoglutarate => oxaloacetate (M00011)
- Leucine biosynthesis, 2-oxoisovalerate => 2-oxoisocaproate (M00432)
- Pyruvate oxidation, pyruvate => acetyl-CoA (M00307)
